One subsystem of SRR9206022.asm1 (Gibbons-Lab/2021_microbiome_course_data), a genome-scale metabolic model of an organism or community that the file does not name: 8 reactions and 10 genes.
The model file names no subsystems; reactions are grouped by the subsystem or pathway that their identifiers have in BiGG, VMH, KEGG or MetaCyc, so a group may be only a fragment of its pathway.

1. 2 Methylprop 2 enoyl CoA  2 Methylbut 2 enoyl CoA, EC 4.2.1.17
   Trans-2-Methylbut-2-enoyl-CoA + H2O => (S)-3-Hydroxy-2-methylbutyryl-CoA  (cytosol)
   Genes: k141_671_23

2. 3 hydroxyacyl CoA dehydrogenase  2 Methylacetoacetyl CoA, EC 1.1.1.178, 1.1.1.35
   (S)-3-Hydroxy-2-methylbutyryl-CoA + NAD+ <=> 2-Methyl-3-acetoacetyl-CoA + H+ + NADH  (cytosol)
   Genes: k141_815_220

3. 2-Methylacetyl-CoA thiolase, EC 2.3.1.16, 2.3.1.9
   2-Methyl-3-acetoacetyl-CoA + CoA => Acetyl-CoA + Propanoyl-CoA  (cytosol)

4. Methylcrotonoyl-CoA carboxylase, EC 6.4.1.4
   3-Methylbut-2-enoyl-CoA + ATP + Bicarbonate => 3-Methylglutaconyl-CoA + ADP + H+ + Phosphate  (cytosol)
   Genes: (k141_853_15 and k141_853_17) or (k141_853_17 and k141_920_13)

5. Methylglutaconyl-CoA hydratase, EC 4.2.1.18
   3-Methylglutaconyl-CoA + H2O <=> Hydroxymethylglutaryl CoA  (cytosol)

6. 2-oxoisovalerate dehydrogenase (acylating; 4-methyl-2-oxopentaoate), EC 1.2.1.25
   4-Methyl-2-oxopentanoate + CoA + NAD+ <=> CO2 + Isovaleryl-CoA + NADH  (cytosol)
   Genes: (k141_29_26 and k141_575_28) or (k141_575_27 and k141_575_28) or (k141_575_28 and k141_930_156) or (k141_29_26 and k141_575_27 and k141_575_28) or (k141_326_7 and k141_575_27 and k141_575_28)

7. 2-oxoisovalerate dehydrogenase (acylating; 3-methyl-2-oxobutanoate), EC 1.2.1.25
   3-Methyl-2-oxobutanoate + CoA + NAD+ => CO2 + Isobutyryl-CoA + NADH  (cytosol)
   Genes: (k141_29_26 and k141_575_28) or (k141_575_27 and k141_575_28) or (k141_575_28 and k141_930_156) or (k141_29_26 and k141_575_27 and k141_575_28) or (k141_326_7 and k141_575_27 and k141_575_28)

8. 2-oxoisovalerate dehydrogenase (acylating; 3-methyl-2-oxopentanoate), EC 1.2.1.25
   (S)-3-Methyl-2-oxopentanoate + CoA + NAD+ => 2-Methylbutanoyl-CoA + CO2 + NADH  (cytosol)
   Genes: (k141_29_26 and k141_575_28) or (k141_575_27 and k141_575_28) or (k141_575_28 and k141_930_156) or (k141_29_26 and k141_575_27 and k141_575_28) or (k141_326_7 and k141_575_27 and k141_575_28)

Subsystem: Valine, leucine and isoleucine degradation